KBase model GCF_000020945.1: Pantothenate and CoA biosynthesis
Organism: Coprothermobacter proteolyticus DSM 5265
12 reactions and 5 genes.
The model file names no subsystems; reactions are grouped by the subsystem or pathway that their identifiers have in BiGG, VMH, KEGG or MetaCyc, so a group may be only a fragment of its pathway.

1. CoA:apo-[acyl-carrier-protein] pantetheinephosphotransferase (rxn06023_c0), EC 2.7.8.-, 2.7.8.7
   CoA + apo-ACP ⇌ Adenosine 3-5-bisphosphate + ACP  (cytosol)
   Genes: COPRO5265_RS03215

2. acyl carrier protein synthase, mitochondrial (rxn09532_c0)
   Adenosine 3-5-bisphosphate + 2 H+ + Phosphopantetheine → H2O + CoA  (cytosol)

3. ATP:pantothenate 4'-phosphotransferase (rxn12510_c0), EC 2.7.1.33
   ATP + PAN ⇌ ADP + H+ + 4-phosphopantothenate  (cytosol)
   Genes: COPRO5265_RS05355

4. (R)-4'-Phosphopantothenate:L-cysteine ligase (rxn09177_c0), EC 6.3.2.5
   CTP + L-Cysteine + 4-phosphopantothenate → PPi + CMP + 2 H+ + (R)-4'-Phosphopantothenoyl-L-cysteine  (cytosol)
   Genes: COPRO5265_RS05600

5. N-[(R)-4'-Phosphopantothenoyl]-L-cysteine carboxy-lyase (rxn02341_c0), EC 4.1.1.36
   H+ + (R)-4'-Phosphopantothenoyl-L-cysteine → CO2 + Phosphopantetheine  (cytosol)
   Genes: COPRO5265_RS05600

6. ATP:pantetheine-4'-phosphate adenylyltransferase (rxn02175_c0), EC 2.7.7.3
   ATP + Phosphopantetheine ⇌ PPi + Dephospho-CoA  (cytosol)
   Genes: COPRO5265_RS02295

7. ATP:dephospho-CoA 3'-phosphotransferase (rxn00100_c0), EC 2.7.1.24
   ATP + Dephospho-CoA → ADP + CoA + H+  (cytosol)

8. (R)-4'-Phosphopantothenate:L-cysteine ligase (rxn12512_c0), EC 6.3.2.5, 6.3.2.51
   ATP + L-Cysteine + 4-phosphopantothenate → PPi + AMP + 2 H+ + (R)-4'-Phosphopantothenoyl-L-cysteine  (cytosol)
   Genes: COPRO5265_RS05600

9. 2,3-Dihydroxy-3-methylbutanoate:NADP+ oxidoreductase (isomerizing) (rxn02186_c0), EC 1.1.1.86
   NADPH + H+ + ALCTT → NADP + 2,3-Dihydroxy-isovalerate  (cytosol)

10. 2,3-Dihydroxy-3-methylbutanoate hydro-lyase (rxn00898_c0), EC 4.2.1.9
   2,3-Dihydroxy-isovalerate → H2O + 3-Methyl-2-oxobutanoate  (cytosol)

11. 5,10-Methylenetetrahydrofolate:3-methyl-2-oxobutanoate hydroxymethyltransferase (rxn00912_c0), EC 2.1.2.11
   H2O + 3-Methyl-2-oxobutanoate + 5-10-Methylenetetrahydrofolate ⇌ Tetrahydrofolate + 2-Dehydropantoate  (cytosol)
   Genes: COPRO5265_RS02790

12. (R)-Pantoate:NADP+ 2-oxidoreductase (rxn01790_c0), EC 1.1.1.169
   NADPH + H+ + 2-Dehydropantoate → NADP + Pantoate  (cytosol)

Genes: COPRO5265_RS05600, COPRO5265_RS02295, COPRO5265_RS03215, COPRO5265_RS05355, COPRO5265_RS02790